Phenylalanine metabolism - Alteromonas sp. BL110
KEGG pathway alta00360
Organism: Alteromonas sp. BL110 (Prokaryotes > Bacteria > other Gammaproteobacteria > Alteromonas)
Genes are placed on KEGG's reference pathway by orthology. The organism may not use every step.
Only part of this genome's gene assignments is listed here.
Class: Metabolism > Amino acid metabolism

## Reactions
- D-Phenylalanine <=> Phenylpyruvate. D-Phenylalanine + 2-Oxoglutarate <=> Phenylpyruvate + D-Glutamate (R01582, EC 2.6.1.21). Catalysed by D-alanine transaminase: D1814_16200.
- L-Phenylalanine => 2-Phenylacetamide. L-Phenylalanine + Oxygen <=> 2-Phenylacetamide + CO2 (R00698, EC 1.11.1.21). Catalysed by catalase-peroxidase: katG (D1814_10515), katG (D1814_11110).
